GCF_022693485.1 (pascalaldo/bigg_models_data): Murein Recycling
Organism: an organism or community that the file does not name
15 reactions and 11 genes.
The model file names no subsystems; reactions are grouped by the subsystem or pathway that their identifiers have in BiGG, VMH, KEGG or MetaCyc, so a group may be only a fragment of its pathway.

1. N-acetylglucosamine kinase (ACGAMK), EC 2.7.1.59
   N-Acetyl-D-glucosamine + ATP → N-Acetyl-D-glucosamine 6-phosphate + ADP + H+  (cytosol)
   Genes: CLOINNGCF_022693485_20250

2. D-alanine-D-alanine dipeptidase (ALAALAD), EC 3.4.13.22
   D-Alanyl-D-alanine + H2O → 2 D-Alanine  (cytosol)
   Genes: CLOINNGCF_022693485_10445

3. L-alanyl-gamma-L-glutamate peptidase (LALGP), EC 3.4.13.18
   L-alanine-L-glutamate + H2O → L-Alanine + L-Glutamate  (cytosol)
   Genes: CLOINNGCF_022693485_10430

4. Murein D,D-endopeptidase (murein5px4p) (periplasm) (MDDEP3pp)
   H2O + Two disacharide linked murein units, pentapeptide crosslinked tetrapeptide (A2pm->D-ala) (middle of chain) → Two linked disacharide pentapeptide and tetrapeptide murein units (uncrosslinked, middle of chain)  (periplasm)
   Genes: CLOINNGCF_022693485_02750 or CLOINNGCF_022693485_21915

5. Murein D,D-endopeptidase (murein4px4px4p) (periplasm) (MDDEP4pp)
   H2O + Three disacharide linked murein units (tetrapeptide crosslinked tetrapeptide (A2pm->D-ala) & tetrapeptide corsslinked tetrapeptide (A2pm->D-ala)) (middle of chain) → Three disacharide linked murein units (tetrapeptide crosslinked tetrapeptide (A2pm->D-ala), one uncrosslinked tetrapaptide) (middle of chain)  (periplasm)
   Genes: CLOINNGCF_022693485_02750 or CLOINNGCF_022693485_21915

6. Murein lytic transglycosylase (murein4px4p4p) (periplasm) (MLTGY4pp)
   Three disacharide linked murein units (tetrapeptide crosslinked tetrapeptide (A2pm->D-ala), one uncrosslinked tetrapaptide) (middle of chain) → N-Acetyl-D-glucosamine(anhydrous)N-Acetylmuramyl-tetrapeptide + Two disacharide linked murein units, tetrapeptide corsslinked tetrapeptide (A2pm->D-ala) (middle of chain)  (periplasm)

7. N-Acetyl-D-glucosamine(anhydrous)N-Acetylmuramyl-tetrapeptide amidase (periplasm) (AGM4PApp)
   N-Acetyl-D-glucosamine(anhydrous)N-Acetylmuramyl-tetrapeptide + H2O → L-alanine-D-glutamate-meso-2,6-diaminoheptanedioate-D-alanine + N-Acetyl-D-glucosamine(anhydrous)N-Acetylmuramic acid  (periplasm)
   Genes: CLOINNGCF_022693485_22925

8. Tetrapeptide (LalaDgluMdapDala) transport via ABC system (periplasm) (4PEPTabcpp)
   L-alanine-D-glutamate-meso-2,6-diaminoheptanedioate-D-alanine [periplasm] + ATP [cytosol] + H2O [cytosol] → L-alanine-D-glutamate-meso-2,6-diaminoheptanedioate-D-alanine [cytosol] + ADP [cytosol] + H+ [cytosol] + Phosphate [cytosol]
   Genes: CLOINNGCF_022693485_20425 or (CLOINNGCF_022693485_05655 and CLOINNGCF_022693485_05660 and CLOINNGCF_022693485_05670) or (CLOINNGCF_022693485_05655 and CLOINNGCF_022693485_05660 and CLOINNGCF_022693485_05670 and CLOINNGCF_022693485_10955)

9. Tetrapeptide L,D-carboxypeptidase (4PCP)
   L-alanine-D-glutamate-meso-2,6-diaminoheptanedioate-D-alanine + H2O → L-alanine-D-glutamate-meso-2,6-diaminoheptanedioate + D-Alanine  (cytosol)

10. UDP-N-acetylmuramate:L-alanyl-gamma-D-glutamyl-meso-diaminopimelate ligase (UM3PL)
   L-alanine-D-glutamate-meso-2,6-diaminoheptanedioate + ATP + UDP-N-acetylmuramate → ADP + H+ + Phosphate + UDP-N-acetylmuramoyl-L-alanyl-D-gamma-glutamyl-meso-2,6-diaminopimelate  (cytosol)

11. Murein D,D-endopeptidase (murein4px4p) (periplasm) (MDDEP1pp)
   H2O + Two disacharide linked murein units, tetrapeptide corsslinked tetrapeptide (A2pm->D-ala) (middle of chain) → Two linked disacharide tetrapeptide murein units (uncrosslinked, middle of chain)  (periplasm)
   Genes: CLOINNGCF_022693485_02750 or CLOINNGCF_022693485_21915

12. Murein L,D-endopeptidase (murein5px3p) (periplasm) (MLDEP2pp)
   H2O + Two disacharide linked murein units, pentapeptide corsslinked tripeptide (A2pm->A2pm) (middle of chain) → Two linked disacharide pentapeptide and tripeptide murein units (uncrosslinked, middle of chain)  (periplasm)

13. Murein lytic transglycosylase (murein4p3p) (periplasm) (MLTGY2pp)
   Two linked disacharide tetrapeptide and tripeptide murein units (uncrosslinked, middle of chain) → N-Acetyl-D-glucosamine(anhydrous)N-Acetylmuramyl-tripeptide + N-Acetyl-D-glucosamine(anhydrous)N-Acetylmuramyl-tetrapeptide  (periplasm)

14. N-Acetyl-D-glucosamine(anhydrous)N-Acetylmuramyl-tripeptide amidase (periplasm) (AGM3PApp)
   N-Acetyl-D-glucosamine(anhydrous)N-Acetylmuramyl-tripeptide + H2O → L-alanine-D-glutamate-meso-2,6-diaminoheptanedioate + N-Acetyl-D-glucosamine(anhydrous)N-Acetylmuramic acid  (periplasm)
   Genes: CLOINNGCF_022693485_22925

15. Tripeptide (LalaDgluMdap) transport via ABC system (periplasm) (3PEPTabcpp)
   L-alanine-D-glutamate-meso-2,6-diaminoheptanedioate [periplasm] + ATP [cytosol] + H2O [cytosol] → L-alanine-D-glutamate-meso-2,6-diaminoheptanedioate [cytosol] + ADP [cytosol] + H+ [cytosol] + Phosphate [cytosol]
   Genes: CLOINNGCF_022693485_20425 or (CLOINNGCF_022693485_05655 and CLOINNGCF_022693485_05660 and CLOINNGCF_022693485_05670) or (CLOINNGCF_022693485_05655 and CLOINNGCF_022693485_05660 and CLOINNGCF_022693485_05670 and CLOINNGCF_022693485_10955)

Genes: CLOINNGCF_022693485_20425, CLOINNGCF_022693485_05655, CLOINNGCF_022693485_05660, CLOINNGCF_022693485_05670, CLOINNGCF_022693485_10955, CLOINNGCF_022693485_20250, CLOINNGCF_022693485_22925, CLOINNGCF_022693485_10445, CLOINNGCF_022693485_10430, CLOINNGCF_022693485_02750, CLOINNGCF_022693485_21915